Pathway: Metabolic pathways - Halapricum salinum (part 4 of 5)
KEGG pathway hsn01100
Organism: Halapricum salinum (Prokaryotes > Archaea > Methanobacteriota > Halapricum)
Projected from a reference pathway through KEGG orthologs, so not all of it need apply to this organism.

[Further reactions]
  6-Geranylgeranyl-2-methylbenzene-1,4-diol <=> 6-Geranylgeranyl-2,3-dimethylbenzene-1,4-diol. S-Adenosyl-L-methionine + 6-Geranylgeranyl-2-methylbenzene-1,4-diol <=> S-Adenosyl-L-homocysteine + 6-Geranylgeranyl-2,3-dimethylbenzene-1,4-diol (R10710, EC 2.1.1.295). Catalysed by MPBQ/MSBQ methyltransferase: DV733_09600.
  Geranylgeranyl diphosphate <=> Prephytoene diphosphate. 2 Geranylgeranyl diphosphate <=> Diphosphate + Prephytoene diphosphate (R02065, EC 2.5.1.32). Catalysed by 15-cis-phytoene synthase: DV733_02820.
  Prephytoene diphosphate <=> 15-cis-Phytoene. Prephytoene diphosphate <=> Diphosphate + 15-cis-Phytoene (R04218, EC 2.5.1.32). Catalysed by 15-cis-phytoene synthase: DV733_02820.
  5-Oxopentanoate <=> Glutarate. 5-Oxopentanoate + NAD+ + H2O <=> Glutarate + NADH + H+ (R02401, EC 1.2.1.20). Catalysed by succinate-semialdehyde dehydrogenase / glutarate-semialdehyde dehydrogenase: DV733_03225.
  Glutaryl-CoA <=> Crotonoyl-CoA. Glutaryl-CoA + Electron-transferring flavoprotein <=> Crotonoyl-CoA + Reduced electron-transferring flavoprotein + CO2 (R02488, EC 1.3.8.6). Catalysed by glutaryl-CoA dehydrogenase: DV733_05715.
  alpha-D-Glucose 6-phosphate <=> beta-D-Glucose 6-phosphate (R02739, EC 5.3.1.9). Catalysed by glucose-6-phosphate isomerase: DV733_07145.
  2-Phosphoglycolate <=> Glycolate. 2-Phosphoglycolate + H2O <=> Glycolate + Orthophosphate (R01334, EC 3.1.3.18). Catalysed by phosphoglycolate phosphatase: DV733_13790; phosphoglycolate phosphatase: DV733_03195.
  3-Ketoglutaryl-[acp] methyl ester <=> 3-Hydroxyglutaryl-[acp] methyl ester. 3-Ketoglutaryl-[acp] methyl ester + NADPH + H+ <=> 3-Hydroxyglutaryl-[acp] methyl ester + NADP+ (R10116, EC 1.1.1.100). Catalysed by 3-oxoacyl-[acyl-carrier protein] reductase: DV733_04320, DV733_04580, DV733_11440, fabG.
  3-Ketopimeloyl-[acp] methyl ester <=> 3-Hydroxypimeloyl-[acp] methyl ester. 3-Ketopimeloyl-[acp] methyl ester + NADPH + H+ <=> 3-Hydroxypimeloyl-[acp] methyl ester + NADP+ (R10120, EC 1.1.1.100). Catalysed by 3-oxoacyl-[acyl-carrier protein] reductase: DV733_04320, DV733_04580, DV733_11440, fabG.
  Adenylyl-[sulfur-carrier protein] <=> Thiocarboxy-[sulfur-carrier protein]. [Enzyme]-S-sulfanylcysteine + Adenylyl-[sulfur-carrier protein] + Reduced acceptor <=> AMP + Thiocarboxy-[sulfur-carrier protein] + [Enzyme]-cysteine + Acceptor (R07461, EC 2.8.1.4). Catalysed by tRNA uracil 4-sulfurtransferase: DV733_13870.
  UDP-glucose <=> UDP-glucuronate. UDP-glucose + H2O + 2 NAD+ <=> UDP-glucuronate + 2 NADH + 2 H+ (R00286, EC 1.1.1.22). Catalysed by UDPglucose 6-dehydrogenase: DV733_05305.
  Cob(II)yrinate a,c diamide <=> Adenosyl cobyrinate a,c diamide. 2 ATP + 2 Cob(II)yrinate a,c diamide + [Reduced NADPH---hemoprotein reductase] <=> 2 Triphosphate + 2 Adenosyl cobyrinate a,c diamide + [Oxidized NADPH---hemoprotein reductase] (R12184, EC 2.5.1.17). Catalysed by cob(I)alamin adenosyltransferase: DV733_00310.
  2-(1,2-Epoxy-1,2-dihydrophenyl)acetyl-CoA <=> 2-Oxepin-2(3H)-ylideneacetyl-CoA (R09837, EC 5.3.3.18). Catalysed by 2-(1,2-epoxy-1,2-dihydrophenyl)acetyl-CoA isomerase: DV733_00785.
  3-Oxo-5,6-dehydrosuberyl-CoA <=> 5-Carboxy-2-pentenoyl-CoA. 3-Oxo-5,6-dehydrosuberyl-CoA + CoA <=> 5-Carboxy-2-pentenoyl-CoA + Acetyl-CoA (R09839, EC 2.3.1.223). Catalysed by 2-(1,2-epoxy-1,2-dihydrophenyl)acetyl-CoA isomerase: DV733_00785.
  (3S)-3-Hydroxyadipyl-CoA <=> 3-Oxoadipyl-CoA. (3S)-3-Hydroxyadipyl-CoA + NAD+ <=> 3-Oxoadipyl-CoA + NADH + H+ (R06941, EC 1.1.1.157). Catalysed by 3-hydroxybutyryl-CoA dehydrogenase: DV733_00640, DV733_14140.
  3-Oxoadipyl-CoA <=> Succinyl-CoA. Succinyl-CoA + Acetyl-CoA <=> CoA + 3-Oxoadipyl-CoA (R00829, EC 2.3.1.16). Catalysed by acetyl-CoA acyltransferase: DV733_00585, DV733_07575.
  L-Leucine <=> 4-Methyl-2-oxopentanoate. L-Leucine + 2-Oxoglutarate <=> 4-Methyl-2-oxopentanoate + L-Glutamate (R01090, EC 2.6.1.42). Catalysed by branched-chain amino acid aminotransferase: DV733_03115, DV733_14350.
  3-Methylbutanoyl-CoA <=> 3-Methylcrotonyl-CoA. 3-Methylbutanoyl-CoA + FAD <=> 3-Methylcrotonyl-CoA + FADH2 (R04095, EC 1.3.8.7). Catalysed by acyl-CoA dehydrogenase: DV733_02990, DV733_11980.
  Oxaloacetate <=> L-Aspartate. L-Aspartate + 2-Oxoglutarate <=> Oxaloacetate + L-Glutamate (R00355, EC 2.6.1.1). Catalysed by aspartate aminotransferase: DV733_01765, DV733_13190.
  5-Formyl-5,6,7,8-tetrahydromethanopterin <=> 5,10-Methenyltetrahydromethanopterin. 5,10-Methenyltetrahydromethanopterin + H2O <=> 5-Formyl-5,6,7,8-tetrahydromethanopterin + H+ (R03464, EC 3.5.4.27). Catalysed by methenyltetrahydromethanopterin cyclohydrolase: DV733_14155.
  5,10-Methylenetetrahydromethanopterin <=> 5-Methyl-5,6,7,8-tetrahydromethanopterin. 5,10-Methylenetetrahydromethanopterin + Reduced coenzyme F420 <=> 5-Methyl-5,6,7,8-tetrahydromethanopterin + Coenzyme F420 (R04464, EC 1.5.98.2). Catalysed by 5,10-methylenetetrahydromethanopterin reductase: DV733_10440.
  N-Acetyl-L-citrulline <=> L-Citrulline. N-Acetyl-L-citrulline + H2O <=> Acetate + L-Citrulline (R09107, EC 3.5.1.16). Catalysed by acetylornithine deacetylase: DV733_14270.
  Indoleglycerol phosphate <=> Indole. Indoleglycerol phosphate <=> Indole + D-Glyceraldehyde 3-phosphate (R02340, EC 4.2.1.20). Catalysed by tryptophan synthase alpha chain: DV733_08655; tryptophan synthase beta chain: trpB.
  Nitrite <=> Nitric oxide. Nitric oxide + H2O + Ferricytochrome c <=> Nitrite + Ferrocytochrome c + H+ (R00783, EC 1.7.2.1). Catalysed by nitrite reductase (NO-forming): nirK (DV733_14035).
  Nitrite <=> Nitric oxide. Nitric oxide + H2O + Oxidized azurin <=> Nitrite + Reduced azurin + H+ (R00785, EC 1.7.2.1). Catalysed by nitrite reductase (NO-forming): nirK.
  7,8-Dihydroneopterin 3'-triphosphate <=> 6-Carboxy-5,6,7,8-tetrahydropterin. 7,8-Dihydroneopterin 3'-triphosphate + H2O <=> 6-Carboxy-5,6,7,8-tetrahydropterin + Acetaldehyde + Triphosphate (R09959, EC 4.1.2.50). Catalysed by 6-pyruvoyltetrahydropterin/6-carboxytetrahydropterin synthase: DV733_01185, DV733_08690.
  6-Carboxy-5,6,7,8-tetrahydropterin <=> 7-Carboxy-7-carbaguanine. 6-Carboxy-5,6,7,8-tetrahydropterin <=> 7-Carboxy-7-carbaguanine + Ammonia (R10002, EC 4.3.99.3). Catalysed by 7-carboxy-7-deazaguanine synthase: DV733_01190, DV733_08695.
  7-Carboxy-7-carbaguanine <=> 7-Cyano-7-carbaguanine. 2 ATP + Ammonia + 7-Carboxy-7-carbaguanine <=> 2 AMP + 2 Diphosphate + 7-Cyano-7-carbaguanine (R09978, EC 6.3.4.20). Catalysed by 7-cyano-7-deazaguanine synthase: queC (DV733_01195), queC (DV733_08700).
  Acetate <=> Acetyl-CoA. ATP + Acetate + CoA <=> AMP + Diphosphate + Acetyl-CoA (R00235, EC 6.2.1.1). Catalysed by acetyl-CoA synthetase: acs (DV733_02205), DV733_15245.
  IMP <=> Inosine. IMP + H2O <=> Inosine + Orthophosphate (R01126, EC 3.1.3.5). Catalysed by 5'/3'-nucleotidase: surE (DV733_02955).
  AMP <=> Adenosine. AMP + H2O <=> Adenosine + Orthophosphate (R00183, EC 3.1.3.5). Catalysed by 5'/3'-nucleotidase: surE.
  2-trans,6-trans-Farnesal <=> Farnesoic acid. 2-trans,6-trans-Farnesal + NAD+ + H2O <=> Farnesoic acid + NADH + H+ (R08146, EC 1.2.1.3). Catalysed by aldehyde dehydrogenase (NAD+): DV733_03860.
  L-Threonine <=> 2-Oxobutanoate. L-Threonine <=> 2-Oxobutanoate + Ammonia (R00996, EC 4.3.1.19). Catalysed by threonine dehydratase: DV733_09870.
  L-Cystathionine <=> L-Cysteine. L-Cystathionine + H2O <=> L-Cysteine + Ammonia + 2-Oxobutanoate (R01001, EC 4.4.1.1). Catalysed by cystathionine gamma-lyase: DV733_14840.
  7,8-Dihydroneopterin 3'-triphosphate <=> 6-Pyruvoyltetrahydropterin. 7,8-Dihydroneopterin 3'-triphosphate <=> 6-Pyruvoyltetrahydropterin + Triphosphate (R04286, EC 4.2.3.12). Catalysed by 6-pyruvoyltetrahydropterin/6-carboxytetrahydropterin synthase: DV733_01185, DV733_08690.
  L-Tyrosine <=> Tyramine. L-Tyrosine <=> Tyramine + CO2 (R00736, EC 4.1.1.25). Catalysed by tyrosine decarboxylase / aspartate 1-decarboxylase: mfnA (DV733_10045).
  Ammonia <=> L-Glutamine. ATP + L-Glutamate + Ammonia <=> ADP + Orthophosphate + L-Glutamine (R00253, EC 6.3.1.2). Catalysed by glutamine synthetase: glnA (DV733_05495).
  Very-long-chain acyl-CoA <=> Very-long-chain alpha-carboxyacyl-CoA. ATP + Very-long-chain acyl-CoA + HCO3- <=> ADP + Orthophosphate + Very-long-chain alpha-carboxyacyl-CoA (R13256, EC 6.4.1.-). Catalysed by acetyl-CoA/propionyl-CoA/long-chain acyl-CoA carboxylase, biotin carboxylase, biotin carboxyl carrier protein: DV733_16495.
  (2R)-O-Phospho-3-sulfolactate <=> (2R)-3-Sulfolactate. (2R)-O-Phospho-3-sulfolactate + H2O <=> (2R)-3-Sulfolactate + Orthophosphate (R05789, EC 3.1.3.71). Catalysed by 2-phosphosulfolactate phosphatase: DV733_09595.
  (2R)-3-Sulfolactate <=> 3-Sulfopyruvate. (2R)-3-Sulfolactate + NAD+ <=> 3-Sulfopyruvate + NADH + H+ (R07136, EC 1.1.1.37). Catalysed by malate dehydrogenase: DV733_08435.
  N-Acetylornithine <=> L-Ornithine. N-Acetylornithine + H2O <=> Acetate + L-Ornithine (R00669, EC 3.5.1.16). Catalysed by acetylornithine deacetylase: DV733_14270.
  L-Arginine <=> L-Ornithine + Urea. L-Arginine + H2O <=> L-Ornithine + Urea (R00551, EC 3.5.3.1). Catalysed by arginase: rocF (DV733_00745).
  L-Aspartate <=> beta-Alanine. L-Aspartate <=> beta-Alanine + CO2 (R00489, EC 4.1.1.11). Catalysed by tyrosine decarboxylase / aspartate 1-decarboxylase: mfnA.
  Acetyl-CoA + Malonyl-[acyl-carrier protein] <=> Acetoacetyl-[acp]. Acetyl-CoA + Malonyl-[acyl-carrier protein] <=> Acetoacetyl-[acp] + CoA + CO2 (R10707, EC 2.3.1.180). Catalysed by 3-oxoacyl-[acyl-carrier-protein] synthase III: DV733_16610.
  Acetoacetate <=> (R)-3-Hydroxybutanoate. (R)-3-Hydroxybutanoate + NAD+ <=> Acetoacetate + NADH + H+ (R01361, EC 1.1.1.30). Catalysed by 3-hydroxybutyrate dehydrogenase: DV733_10755.
  L-Serine <=> Pyruvate. L-Serine <=> Pyruvate + Ammonia (R00220, EC 4.3.1.19). Catalysed by threonine dehydratase: DV733_09870.
  3-Aminopropanal <=> beta-Alanine. 3-Aminopropanal + NAD+ + H2O <=> beta-Alanine + NADH + H+ (R00904, EC 1.2.1.3). Catalysed by aldehyde dehydrogenase (NAD+): DV733_03860.
  L-Glutamate + L-Cysteine <=> gamma-L-Glutamyl-L-cysteine. ATP + L-Glutamate + L-Cysteine <=> ADP + Orthophosphate + gamma-L-Glutamyl-L-cysteine (R00894, EC 6.3.2.2). Catalysed by glutamate---cysteine ligase / carboxylate-amine ligase: DV733_09535, DV733_15640.
  1D-myo-Inositol 3-phosphate <=> myo-Inositol. 1D-myo-Inositol 3-phosphate + H2O <=> myo-Inositol + Orthophosphate (R01187, EC 3.1.3.25). Catalysed by myo-inositol-1(or 4)-monophosphatase: DV733_12100, DV733_14770.
  N4-Acetylaminobutanal <=> 4-Acetamidobutanoate. N4-Acetylaminobutanal + NAD+ + H2O <=> 4-Acetamidobutanoate + NADH + H+ (R05050, EC 1.2.1.3). Catalysed by aldehyde dehydrogenase (NAD+): DV733_03860.
  (S)-Malate <=> Pyruvate + CO2. (S)-Malate + NADP+ <=> Pyruvate + CO2 + NADPH + H+ (R00216, EC 1.1.1.40). Catalysed by malate dehydrogenase (oxaloacetate-decarboxylating)(NADP+): DV733_12430.
  3'-Phosphoadenylyl sulfate <=> Sulfite. Thioredoxin + 3'-Phosphoadenylyl sulfate <=> Thioredoxin disulfide + Sulfite + Adenosine 3',5'-bisphosphate (R02021, EC 1.8.4.8). Catalysed by phosphoadenosine phosphosulfate reductase: DV733_15045.
  UDP-alpha-D-galactose <=> UDP-glucose. UDP-glucose <=> UDP-alpha-D-galactose (R00291, EC 5.1.3.2). Catalysed by UDP-glucose 4-epimerase: DV733_00755, DV733_03525, DV733_05430, DV733_11310, DV733_11330, DV733_15610, DV733_15615.
  2-Oxo-2,3-dihydrofuran-5-acetate <=> 3-Oxoadipate. 2-Oxo-2,3-dihydrofuran-5-acetate + H2O <=> 3-Oxoadipate (R02991, EC 3.1.1.24). Catalysed by 3-oxoadipate enol-lactonase: DV733_05695.
  2,5-Dioxopentanoate <=> 2-Oxoglutarate. 2,5-Dioxopentanoate + NADP+ + H2O <=> 2-Oxoglutarate + NADPH + H+ (R00264, EC 1.2.1.3). Catalysed by aldehyde dehydrogenase (NAD+): DV733_03860.
  GMP <=> Guanosine. GMP + H2O <=> Guanosine + Orthophosphate (R01227, EC 3.1.3.5). Catalysed by 5'/3'-nucleotidase: surE.
  N-Acetylmuramic acid 6-phosphate <=> N-Acetylmuramate. N-Acetylmuramic acid 6-phosphate + H2O <=> N-Acetylmuramate + Orthophosphate (R11785, EC 3.1.3.105). Catalysed by N-acetyl-D-muramate 6-phosphate phosphatase: DV733_06605, DV733_12830.
  4,5-Dihydroxyphthalate <=> 3,4-Dihydroxybenzoate. 4,5-Dihydroxyphthalate <=> 3,4-Dihydroxybenzoate + CO2 (R01635, EC 4.1.1.55). Catalysed by 4,5-dihydroxyphthalate decarboxylase: DV733_04370, DV733_05155.
  Phosphatidylserine <=> Phosphatidylethanolamine. Phosphatidylserine <=> Phosphatidylethanolamine + CO2 (R02055, EC 4.1.1.65). Catalysed by phosphatidylserine decarboxylase: DV733_14655.
  Fe-coproporphyrin III <=> Heme. Fe-coproporphyrin III + 2 S-Adenosyl-L-methionine <=> Heme + 2 CO2 + 2 5'-Deoxyadenosine + 2 L-Methionine (R12002, EC 1.3.98.6). Catalysed by AdoMet-dependent heme synthase: DV733_05555, DV733_16260.
  Dihydrolipoylprotein <=> Enzyme N6-(dihydrolipoyl)lysine. Dihydrolipoylprotein + Lipoyl-carrier protein E2 <=> Glycine cleavage system H + Enzyme N6-(dihydrolipoyl)lysine (R12432, EC 2.3.1.204). Catalysed by lipoyl-[GcvH]:protein N-lipoyltransferase: DV733_04065.
  L-Arogenate <=> L-Phenylalanine. L-Arogenate <=> L-Phenylalanine + H2O + CO2 (R00691, EC 4.2.1.51). Catalysed by prephenate dehydratase: DV733_05825.
  UDP-glucose <=> UDP-6-sulfoquinovose. UDP-glucose + Sulfite <=> UDP-6-sulfoquinovose + H2O (R05775, EC 3.13.1.1). Catalysed by UDP-sulfoquinovose synthase: DV733_11320.
  Nitrite <=> Ammonia. Ammonia + 2 H2O + 6 Oxidized ferredoxin <=> Nitrite + 6 Reduced ferredoxin + 6 H+ (R00790, EC 1.7.7.1). Catalysed by ferredoxin-nitrite reductase: DV733_06385.
  2-Methyl-6-solanyl-1,4-benzoquinol <=> Plastoquinol-9. S-Adenosyl-L-methionine + 2-Methyl-6-solanyl-1,4-benzoquinol <=> S-Adenosyl-L-homocysteine + Plastoquinol-9 (R10709, EC 2.1.1.295). Catalysed by MPBQ/MSBQ methyltransferase: DV733_09600.
  Hexadecanoic acid <=> Palmitoyl-CoA. ATP + Hexadecanoic acid + CoA <=> AMP + Palmitoyl-CoA + Diphosphate (R01280, EC 6.2.1.3). Catalysed by long-chain-fatty-acid---CoA ligase: DV733_16320.
  Ubiquinone + NADH + H+ => Ubiquinol + NAD+. Ubiquinone + NADH + H+ + 4 H+ <=> Ubiquinol + NAD+ + 4 H+ (R11945, EC 7.1.1.2). Catalysed by NADH-quinone oxidoreductase subunit A: DV733_13665; NADH-quinone oxidoreductase subunit B: DV733_13660; NADH-quinone oxidoreductase subunit H: DV733_13650; NADH-quinone oxidoreductase subunit I: DV733_13645; NADH-quinone oxidoreductase subunit J: DV733_13625, DV733_13630; NADH-quinone oxidoreductase subunit K: DV733_13620; NADH-quinone oxidoreductase subunit L: DV733_13615; NADH-quinone oxidoreductase subunit M: DV733_13610; NADH-quinone oxidoreductase subunit N: DV733_13605; NADH-quinone oxidoreductase subunit C/D: DV733_10910, DV733_13545, DV733_13655.
  D-Ribose 5-phosphate <=> 5-Phospho-alpha-D-ribose 1-diphosphate. ATP + D-Ribose 5-phosphate <=> AMP + 5-Phospho-alpha-D-ribose 1-diphosphate (R01049, EC 2.7.6.1). Catalysed by ribose-phosphate pyrophosphokinase: DV733_06540.
  (Glc)3 (GlcNAc)2 (Man)9 (PP-Dol)1 + Protein asparagine <=> Dolichyl diphosphate + (Glc)3 (GlcNAc)2 (Man)9 (Asn)1. Protein asparagine + G00008 <=> Dolichyl diphosphate + G00009 (R05976, EC 2.4.99.18). Catalysed by dolichyl-diphosphooligosaccharide---protein glycosyltransferase: DV733_01875.
  D-Ribose 5-phosphate + D-Glyceraldehyde 3-phosphate + L-Glutamine <=> Pyridoxal phosphate. D-Ribose 5-phosphate + D-Glyceraldehyde 3-phosphate + L-Glutamine <=> Pyridoxal phosphate + L-Glutamate + 3 H2O + Orthophosphate (R10089, EC 4.3.3.6). Catalysed by pyridoxal 5'-phosphate synthase pdxS subunit: DV733_12900; pyridoxal 5'-phosphate synthase pdxT subunit: DV733_05800.
  2-Oxoadipate <=> Glutaryl-CoA. 2-Oxoadipate + CoA + NAD+ <=> Glutaryl-CoA + CO2 + NADH + H+ (R01933, EC 1.2.1.-). Catalysed by dihydrolipoyl dehydrogenase: lpdA.
  3-Oxostearoyl-[acp] <=> (3R)-3-Hydroxyoctadecanoyl-[acyl-carrier protein]. 3-Oxostearoyl-[acp] + NADPH + H+ <=> (3R)-3-Hydroxyoctadecanoyl-[acyl-carrier protein] + NADP+ (R07763, EC 1.1.1.100). Catalysed by 3-oxoacyl-[acyl-carrier protein] reductase: DV733_04320, DV733_04580, DV733_11440, fabG.
  Octanoic acid <=> [Lipoyl-carrier protein E2]-N6-octanoyl-L-lysine. ATP + Octanoic acid + Lipoyl-carrier protein E2 <=> [Lipoyl-carrier protein E2]-N6-octanoyl-L-lysine + AMP + Diphosphate (R12429, EC 6.3.1.20). Catalysed by lipoate---protein ligase: DV733_07915, DV733_08530.
  Acetoacetyl-CoA <=> (S)-3-Hydroxybutanoyl-CoA. (S)-3-Hydroxybutanoyl-CoA + NADP+ <=> Acetoacetyl-CoA + NADPH + H+ (R01976, EC 1.1.1.157). Catalysed by 3-hydroxybutyryl-CoA dehydrogenase: DV733_00640, DV733_14140.
  (R)-3-Hydroxybutanoyl-CoA <=> Poly-beta-hydroxybutyrate. n (R)-3-Hydroxybutanoyl-CoA <=> Poly-beta-hydroxybutyrate + n CoA (R04254, EC 2.3.1.304). Catalysed by poly[(R)-3-hydroxyalkanoate] polymerase subunit PhaC: phaC (DV733_05230); poly[(R)-3-hydroxyalkanoate] polymerase subunit PhaE: DV733_05225.
  3-Oxopropanoate <=> beta-Alanine. beta-Alanine + 2-Oxoglutarate <=> 3-Oxopropanoate + L-Glutamate (R00908, EC 2.6.1.19). Catalysed by 4-aminobutyrate aminotransferase: DV733_13725.
  Propanoyl-CoA <=> 2-Methylacetoacetyl-CoA. Propanoyl-CoA + Acetyl-CoA <=> CoA + 2-Methylacetoacetyl-CoA (R00927, EC 2.3.1.16). Catalysed by acetyl-CoA acyltransferase: DV733_00585, DV733_07575.
  L-Glutamate <=> L-Glutamine. L-Glutamine + H2O <=> L-Glutamate + Ammonia (R00256, EC 3.5.1.2, 6.3.5.5). Catalysed by carbamoyl-phosphate synthase large subunit: DV733_10015; carbamoyl-phosphate synthase small subunit: DV733_10135; phosphoribosylformylglycinamidine synthase subunit PurQ / glutaminase: purQ.
  2-Oxoglutarate <=> L-Glutamate. 2 L-Glutamate + NADP+ <=> L-Glutamine + 2-Oxoglutarate + NADPH + H+ (R00114, EC 1.4.1.13). Catalysed by glutamate synthase (NADPH) small chain: DV733_16475.
  2-Oxoglutarate <=> L-Glutamate. L-Glutamate + NAD+ + H2O <=> 2-Oxoglutarate + Ammonia + NADH + H+ (R00243, EC 1.4.1.3). Catalysed by glutamate dehydrogenase (NAD(P)+): DV733_10475, DV733_14400.
  (4R)-4-Hydroxy-2-oxoglutarate <=> L-erythro-4-Hydroxyglutamate. L-erythro-4-Hydroxyglutamate + 2-Oxoglutarate <=> (4R)-4-Hydroxy-2-oxoglutarate + L-Glutamate (R05052, EC 2.6.1.1). Catalysed by aspartate aminotransferase: DV733_01765, DV733_13190.
  Glycine <=> L-Threonine. L-Threonine <=> Glycine + Acetaldehyde (R00751, EC 4.1.2.48). Catalysed by threonine aldolase: DV733_12030.
  (S)-Lactate <=> Acetate. (S)-Lactate + Oxygen <=> Acetate + CO2 + H2O (R00319, EC 1.13.12.4). Catalysed by lactate 2-monooxygenase: DV733_02330.
  Acetate <=> Acetyl-CoA. ATP + Acetate + CoA <=> ADP + Acetyl-CoA + Orthophosphate (R00229, EC 6.2.1.13). Catalysed by acetate---CoA ligase (ADP-forming): DV733_02340.
  Acetate <=> Acetyl adenylate. ATP + Acetate <=> Diphosphate + Acetyl adenylate (R00316, EC 6.2.1.1). Catalysed by acetyl-CoA synthetase: acs, DV733_15245.
  Acetyl adenylate <=> Acetyl-CoA. Acetyl adenylate + CoA <=> AMP + Acetyl-CoA (R00236, EC 6.2.1.1). Catalysed by acetyl-CoA synthetase: acs, DV733_15245.
  Acetaldehyde <=> Acetate. Acetaldehyde + NAD+ + H2O <=> Acetate + NADH + H+ (R00710, EC 1.2.1.3). Catalysed by aldehyde dehydrogenase (NAD+): DV733_03860.
  Methylphosphonate <=> alpha-D-Ribose 1-methylphosphonate 5-triphosphate. ATP + Methylphosphonate <=> alpha-D-Ribose 1-methylphosphonate 5-triphosphate + Adenine (R10185, EC 2.7.8.37). Catalysed by alpha-D-ribose 1-methylphosphonate 5-triphosphate synthase subunit PhnL: DV733_06620; alpha-D-ribose 1-methylphosphonate 5-triphosphate synthase subunit PhnI: DV733_06635; alpha-D-ribose 1-methylphosphonate 5-triphosphate synthase subunit PhnH: phnH (DV733_06640); alpha-D-ribose 1-methylphosphonate 5-triphosphate synthase subunit PhnG: phnG (DV733_06645).
  alpha-D-Ribose 1-methylphosphonate 5-triphosphate <=> alpha-D-Ribose 1-methylphosphonate 5-phosphate. alpha-D-Ribose 1-methylphosphonate 5-triphosphate + H2O <=> alpha-D-Ribose 1-methylphosphonate 5-phosphate + Diphosphate (R10186, EC 3.6.1.63). Catalysed by alpha-D-ribose 1-methylphosphonate 5-triphosphate diphosphatase: DV733_06615.
  alpha-D-Ribose 1-methylphosphonate 5-phosphate <=> alpha-D-Ribose 1,2-cyclic phosphate 5-phosphate. alpha-D-Ribose 1-methylphosphonate 5-phosphate + S-Adenosyl-L-methionine + Reduced acceptor <=> alpha-D-Ribose 1,2-cyclic phosphate 5-phosphate + Methane + L-Methionine + 5'-Deoxyadenosine + Acceptor (R10204, EC 4.7.1.1). Catalysed by alpha-D-ribose 1-methylphosphonate 5-phosphate C-P lyase: DV733_06630.
  alpha-D-Ribose 1,2-cyclic phosphate 5-phosphate <=> D-Ribose 1,5-bisphosphate. alpha-D-Ribose 1,2-cyclic phosphate 5-phosphate + H2O <=> D-Ribose 1,5-bisphosphate (R10205, EC 3.1.4.55). Catalysed by phosphoribosyl 1,2-cyclic phosphate phosphodiesterase: DV733_00575.
  Acetyl phosphate <=> Acetate. Acetyl phosphate + H2O <=> Acetate + Orthophosphate (R00317, EC 3.6.1.7). Catalysed by acylphosphatase: DV733_02645.
  Pyruvate <=> (S)-Lactate. (S)-Lactate + NAD+ <=> Pyruvate + NADH + H+ (R00703, EC 1.1.1.27). Catalysed by L-lactate dehydrogenase: DV733_06110.
  Pyruvate <=> L-Cysteine. L-Cysteine + H2O <=> Hydrogen sulfide + Pyruvate + Ammonia (R00782, EC 4.4.1.1). Catalysed by cystathionine gamma-lyase: DV733_14840.
  L-Cystine <=> Thiocysteine. L-Cystine + H2O <=> Pyruvate + Ammonia + Thiocysteine (R02408, EC 4.4.1.1). Catalysed by cystathionine gamma-lyase: DV733_14840.
  L-Cysteate <=> 3-Sulfopyruvate. L-Cysteate + 2-Oxoglutarate <=> 3-Sulfopyruvate + L-Glutamate (R02433, EC 2.6.1.1). Catalysed by aspartate aminotransferase: DV733_01765, DV733_13190.
  Pyruvate <=> Mercaptopyruvate. Mercaptopyruvate + Thioredoxin <=> Hydrogen sulfide + Pyruvate + Thioredoxin disulfide (R03105, EC 2.8.1.2). Catalysed by thiosulfate/3-mercaptopyruvate sulfurtransferase: DV733_07310, DV733_07400, DV733_07405.
  3-Sulfinylpyruvate <=> 3-Sulfino-L-alanine. 3-Sulfino-L-alanine + 2-Oxoglutarate <=> 3-Sulfinylpyruvate + L-Glutamate (R02619, EC 2.6.1.1). Catalysed by aspartate aminotransferase: DV733_01765, DV733_13190.
  L-Cysteine + [Enzyme]-cysteine <=> [Enzyme]-S-sulfanylcysteine. [Enzyme]-cysteine + L-Cysteine <=> [Enzyme]-S-sulfanylcysteine + L-Alanine (R07460, EC 2.8.1.7). Catalysed by cysteine desulfurase: DV733_09400.
  Mercaptopyruvate <=> L-Cysteine. L-Cysteine + 2-Oxoglutarate <=> Mercaptopyruvate + Glutamate (R00896, EC 2.6.1.1). Catalysed by aspartate aminotransferase: DV733_01765, DV733_13190.
  Phosphoenolpyruvate <=> Enolpyruvoyl-2-diphospho-5'-guanosine. Phosphoenolpyruvate + GTP <=> Enolpyruvoyl-2-diphospho-5'-guanosine + Diphosphate (R12646, EC 2.7.7.105). Catalysed by 2-phospho-L-lactate/phosphoenolpyruvate guanylyltransferase: cofC.
  Enolpyruvoyl-2-diphospho-5'-guanosine <=> Dehydro coenzyme F420-0. Enolpyruvoyl-2-diphospho-5'-guanosine + 7,8-Didemethyl-8-hydroxy-5-deazariboflavin <=> GMP + Dehydro coenzyme F420-0 (R12648, EC 2.7.8.28). Catalysed by LPPG:FO 2-phospho-L-lactate transferase: DV733_11815.
  Oxaloacetate <=> L-Aspartate. L-Aspartate + H2O + Oxygen <=> Oxaloacetate + Ammonia + Hydrogen peroxide (R00357, EC 1.4.3.16). Catalysed by L-aspartate oxidase: DV733_05365.
  L-Threonine O-3-phosphate <=> D-1-Aminopropan-2-ol O-phosphate. L-Threonine O-3-phosphate <=> D-1-Aminopropan-2-ol O-phosphate + CO2 (R06530, EC 4.1.1.81). Catalysed by threonine-phosphate decarboxylase: DV733_07925.
  2-Oxoglutarate <=> Succinyl-CoA. 2-Oxoglutarate + CoA + NAD+ <=> Succinyl-CoA + CO2 + NADH + H+ (R08549, EC 1.2.1.105). Catalysed by dihydrolipoyl dehydrogenase: lpdA.
  D-Glutamate <=> D-Glutamine. D-Glutamine + H2O <=> D-Glutamate + Ammonia (R01579, EC 3.5.1.2). Catalysed by phosphoribosylformylglycinamidine synthase subunit PurQ / glutaminase: purQ.
  trans,trans-Farnesyl diphosphate <=> Squalene. 2 trans,trans-Farnesyl diphosphate + NADPH + H+ <=> Squalene + 2 Diphosphate + NADP+ (R06223, EC 2.5.1.21). Catalysed by farnesyl-diphosphate farnesyltransferase: DV733_15750.
  5'-Methylthioadenosine <=> 5'-S-Methyl-5'-thioinosine. 5'-Methylthioadenosine + H2O <=> 5'-S-Methyl-5'-thioinosine + Ammonia (R09660, EC 3.5.4.31). Catalysed by 5-methylthioadenosine/S-adenosylhomocysteine deaminase: DV733_00490.
  2-Hydroxy-6-oxoocta-2,4,7-trienoate <=> 3-Vinylcatechol. 3-Vinylcatechol + Oxygen <=> 2-Hydroxy-6-oxoocta-2,4,7-trienoate (R05404, EC 1.13.11.2). Catalysed by catechol 2,3-dioxygenase: DV733_07905.
  2-Methylpropanoyl-CoA <=> 2-Methylprop-2-enoyl-CoA. 2-Methylpropanoyl-CoA + Acceptor <=> 2-Methylprop-2-enoyl-CoA + Reduced acceptor (R02661, EC 1.3.8.7). Catalysed by acyl-CoA dehydrogenase: DV733_02990, DV733_11980.
  (S)-Methylmalonate semialdehyde <=> Methylmalonate. (S)-Methylmalonate semialdehyde + NAD+ + H2O <=> Methylmalonate + NADH + H+ (R03869, EC 1.2.1.3). Catalysed by aldehyde dehydrogenase (NAD+): DV733_03860.
  L-Phenylalanine <=> 2-Phenylacetamide. L-Phenylalanine + Oxygen <=> 2-Phenylacetamide + CO2 (R00698, EC 1.11.1.21). Catalysed by catalase-peroxidase: katG (DV733_14175).
  4-Coumaryl alcohol <=> p-Hydroxyphenyl lignin (R04007, EC 1.11.1.21). Catalysed by catalase-peroxidase: katG.
  Coniferyl alcohol <=> Guaiacyl lignin (R02596, EC 1.11.1.21). Catalysed by catalase-peroxidase: katG.
  Sinapyl alcohol <=> Syringyl lignin (R03919, EC 1.11.1.21). Catalysed by catalase-peroxidase: katG.
  Itaconate <=> Itaconyl-CoA. ATP + Itaconate + CoA <=> ADP + Orthophosphate + Itaconyl-CoA (R02404, EC 6.2.1.5). Catalysed by succinyl-CoA synthetase alpha subunit: DV733_04655; succinyl-CoA synthetase beta subunit: DV733_04650.
  Glycerone phosphate <=> Methylglyoxal. Glycerone phosphate <=> Methylglyoxal + Orthophosphate (R01016, EC 4.2.3.3). Catalysed by methylglyoxal synthase: DV733_01355.
  6-Deoxy-5-ketofructose 1-phosphate <=> 2-Amino-3,7-dideoxy-D-threo-hept-6-ulosonic acid. L-Aspartate 4-semialdehyde + 6-Deoxy-5-ketofructose 1-phosphate <=> 2-Amino-3,7-dideoxy-D-threo-hept-6-ulosonic acid + Hydroxypyruvaldehyde phosphate (R08568, EC 2.2.1.10). Catalysed by fructose-bisphosphate aldolase / 2-amino-3,7-dideoxy-D-threo-hept-6-ulosonate synthase: DV733_05035.
  2-Amino-3,7-dideoxy-D-threo-hept-6-ulosonic acid <=> 3-Dehydroquinate. 2-Amino-3,7-dideoxy-D-threo-hept-6-ulosonic acid + H2O + NAD+ <=> 3-Dehydroquinate + Ammonia + NADH + H+ (R08569, EC 1.4.1.24). Catalysed by 3-dehydroquinate synthase II: DV733_05020.
  GTP <=> 3',5'-Cyclic GMP. GTP <=> 3',5'-Cyclic GMP + Diphosphate (R00434, EC 4.6.1.1). Catalysed by adenylate cyclase, class 2: cyaB (DV733_13880).
  3',5'-Cyclic GMP <=> GMP. 3',5'-Cyclic GMP + H2O <=> GMP (R01234, EC 3.1.4.17). Catalysed by 3',5'-cyclic-nucleotide phosphodiesterase: DV733_04730.
  Xanthosine 5'-phosphate <=> Xanthosine. Xanthosine 5'-phosphate + H2O <=> Xanthosine + Orthophosphate (R02719, EC 3.1.3.5). Catalysed by 5'/3'-nucleotidase: surE.
  dGTP <=> dGMP. dGTP + H2O <=> dGMP + Diphosphate (R01855, EC 3.6.1.-). Catalysed by XTP/dITP diphosphohydrolase: DV733_05205.
  Deoxyguanosine <=> dGMP. dGMP + H2O <=> Deoxyguanosine + Orthophosphate (R01968, EC 3.1.3.5). Catalysed by 5'/3'-nucleotidase: surE.
  GTP <=> 2-Amino-5-formylamino-6-(5-phospho-D-ribosylamino)pyrimidin-4(3H)-one. GTP + 3 H2O <=> 2-Amino-5-formylamino-6-(5-phospho-D-ribosylamino)pyrimidin-4(3H)-one + 2 Orthophosphate (R07306, EC 3.5.4.29). Catalysed by GTP cyclohydrolase IIa: DV733_08805, DV733_11860.
  GTP <=> 7,8-Dihydroneopterin 2',3'-cyclic phosphate. GTP + H2O <=> 7,8-Dihydroneopterin 2',3'-cyclic phosphate + Formate + Diphosphate (R10348, EC 3.5.4.39). Catalysed by GTP cyclohydrolase IV: DV733_03650.
  Tetrahydrofolate <=> 10-Formyltetrahydrofolate. 10-Formyltetrahydrofolate + H2O <=> Formate + Tetrahydrofolate (R00944, EC 3.5.1.10). Catalysed by formyltetrahydrofolate deformylase: DV733_02290.
  Folinic acid <=> 5,10-Methenyltetrahydrofolate. ATP + Folinic acid + H+ <=> ADP + Orthophosphate + 5,10-Methenyltetrahydrofolate (R02301, EC 6.3.3.2). Catalysed by 5-formyltetrahydrofolate cyclo-ligase: DV733_13210.
  Tetrahydrofolate <=> 5,10-Methenyltetrahydrofolate. 5'-Phosphoribosylglycinamide + 5,10-Methenyltetrahydrofolate + H2O <=> 5'-Phosphoribosyl-N-formylglycinamide + Tetrahydrofolate (R04326, EC 2.1.2.2). Catalysed by phosphoribosylglycinamide/phosphoribosylaminoimidazolecarboxamide formyltransferase: DV733_01955.
  L-Methionine <=> Methanethiol. O-Acetyl-L-homoserine + Methanethiol <=> L-Methionine + Acetate (R00651, EC 2.5.1.49). Catalysed by O-acetylhomoserine (thiol)-lyase: DV733_07030, DV733_11670.
  Hydrogen sulfide <=> Thiosulfate. Thiosulfate + Menaquinol <=> Sulfite + Hydrogen sulfide + Menaquinone (R10149, EC 1.8.5.5). Catalysed by thiosulfate reductase / polysulfide reductase chain A: DV733_07300.
  Thiosulfate <=> Sulfite. Thiosulfate + Cyanide ion <=> Sulfite + Thiocyanate (R01931, EC 2.8.1.1). Catalysed by thiosulfate/3-mercaptopyruvate sulfurtransferase: DV733_07310, DV733_07400, DV733_07405.
  Adenylyl sulfate <=> P1,P4-Bis(5'-adenosyl)tetraphosphate. Adenylyl sulfate + ATP <=> Sulfate + P1,P4-Bis(5'-adenosyl)tetraphosphate (R01618, EC 2.7.7.53). Catalysed by ATP adenylyltransferase: DV733_00190.
  AMP <=> Adenine. AMP + Diphosphate <=> Adenine + 5-Phospho-alpha-D-ribose 1-diphosphate (R00190, EC 2.4.2.7). Catalysed by adenine phosphoribosyltransferase: DV733_11530.
  P1,P4-Bis(5'-adenosyl)tetraphosphate <=> ADP. ADP + ATP <=> Orthophosphate + P1,P4-Bis(5'-adenosyl)tetraphosphate (R00126, EC 2.7.7.53). Catalysed by ATP adenylyltransferase: DV733_00190.
  ATP <=> 3',5'-Cyclic AMP. ATP <=> 3',5'-Cyclic AMP + Diphosphate (R00089, EC 4.6.1.1). Catalysed by adenylate cyclase, class 2: cyaB.
  3',5'-Cyclic AMP <=> AMP. 3',5'-Cyclic AMP + H2O <=> AMP (R00191, EC 3.1.4.17). Catalysed by 3',5'-cyclic-nucleotide phosphodiesterase: DV733_04730.
  dADP <=> dAMP. ATP + dAMP <=> ADP + dADP (R01547, EC 2.7.4.3). Catalysed by adenylate kinase: DV733_13485; adenylate kinase: DV733_16450.
  dAMP <=> Deoxyadenosine. dAMP + H2O <=> Deoxyadenosine + Orthophosphate (R02088, EC 3.1.3.5). Catalysed by 5'/3'-nucleotidase: surE.
  Hydrogen sulfide <=> Sulfur. Hydrogen sulfide + NAD+ <=> Sulfur + NADH + H+ (R10419, EC 1.8.1.18). Catalysed by CoA-dependent NAD(P)H sulfur oxidoreductase: DV733_09040.
  Hydrogen sulfide <=> Sulfur. Hydrogen sulfide + NADP+ <=> Sulfur + NADPH + H+ (R10438, EC 1.8.1.18). Catalysed by CoA-dependent NAD(P)H sulfur oxidoreductase: DV733_09040.
  Sulfite <=> Sulfate. Sulfite + Quinone + H2O <=> Sulfate + Hydroquinone (R11487, EC 1.8.5.6). Catalysed by sulfite dehydrogenase (quinone) subunit SoeB: DV733_07295.
